Pathway: RNA polymerase - Aeromonas hydrophila J-1
KEGG pathway ahj03020
Organism: Aeromonas hydrophila J-1 (Prokaryotes > Bacteria > other Gammaproteobacteria > Aeromonas)
Genes are placed on KEGG's reference pathway by orthology. The organism may not use every step.
Class: Genetic Information Processing > Transcription

## Genes
rpoB (V469_01305): DNA-directed RNA polymerase subunit beta [K03043; EC 2.7.7.6]
V469_01310: DNA-directed RNA polymerase subunit beta' [K03046; EC 2.7.7.6]
V469_21565: DNA-directed RNA polymerase subunit alpha [K03040; EC 2.7.7.6]
rpoZ (V469_00200): DNA-directed RNA polymerase subunit omega [K03060; EC 2.7.7.6]
